De Novo Triacylglycerol Biosynthesis TG(14:1(9Z)/18:0/14:1(9Z)) (SMP0170478, PW172147)

Organism: Rattus norvegicus
Category: Metabolite Pathway / Metabolic
Propagated by homology from SMP0020699

Reactions among these elements:
1. Dihydroxyacetone phosphate + NADH => Glycerol 3-phosphate + NAD; enzyme: Glycerol-3-phosphate dehydrogenase [NAD(+)], cytoplasmic
2. Myristoleoyl-CoA + Glycerol 3-phosphate => Coenzyme A + LysoPA(14:1(9Z)/0:0); enzyme: Glycerol-3-phosphate acyltransferase (Gpat2)
3. LysoPA(14:1(9Z)/0:0) + Stearoyl-CoA => Coenzyme A + PA(14:1(9Z)/18:0); enzyme: 1-Acyl-sn-glycerol-3-phosphate acyltransferase
4. PA(14:1(9Z)/18:0) + Water => DG(14:1(9Z)/18:0/0:0) + Phosphate; enzyme: Phosphatidate phosphatase
5. DG(14:1(9Z)/18:0/0:0) + Myristoleoyl-CoA => TG(14:1(9Z)/18:0/14:1(9Z)) + Coenzyme A; enzyme: Diacylglycerol O-acyltransferase

Proteins:
Glycerol-3-phosphate dehydrogenase [NAD(+)], cytoplasmic (Gpd1, Q5I0F4)

Metabolites:
Coenzyme A; DG(14:1(9Z)/18:0/0:0); Dihydroxyacetone phosphate; Glycerol 3-phosphate; Hydrogen Ion; LysoPA(14:1(9Z)/0:0); Myristoleoyl-CoA; NAD; NADH; PA(14:1(9Z)/18:0); Phosphate; Stearoyl-CoA; TG(14:1(9Z)/18:0/14:1(9Z)); Water

Description:
A triglyceride (TG, triacylglycerol, TAG, or triacylglyceride) is an ester derived from glycerol and three fatty acids. Triglycerides are the main constituents of body fat in humans and other animals, as well as vegetable fat. They are also present in the blood to enable the bidirectional transference of adipose fat and blood glucose from the liver, and are a major component of human skin oils. (Wikipedia) De novo biosynthesis of triglycerides is also known as the phosphatidic acid pathway, and it is mainly associated with the liver and adipose tissue. All membrane-localized enzymes are coloured dark green in the image. First, dihydroxyacetone phosphate (or glycerone phosphate) from glycolysis is used by the cytosolic enzyme glycerol-3-phosphate dehydrogenase [NAD(+)] to synthesize sn-glycerol 3-phosphate. Second, the mitochondrial outer membrane enzyme glycerol-3-phosphate acyltransferase esterifies an acyl-group to the sn-1 position of sn-glycerol 3-phosphate to form 1-acyl-sn-glycerol 3-phosphate (lysophosphatidic acid or LPA). The next three steps are localized to the endoplasmic reticulum membrane. The enzyme 1-acyl-sn-glycerol-3-phosphate acyltransferase converts LPA into phosphatidic acid (1,2-diacyl-sn-glycerol 3-phosphate) by esterifying an acyl-group to the sn-2 position of the glycerol backbone. Next, magnesium-dependent phosphatidate phosphatase catalyzes the conversion of phosphatidic acid into diacylglycerol. Last, the enzyme diacylglycerol O-acyltransferase synthesizes triacylglycerol from diacylglycerol and a fatty acyl-CoA.

References:
PMID 15057822, PMID 22673903